Aliivibrio_salmonicida_A_A32_bc76__testmultiplegenomes_RAST_fbamodel_SEED_model (TheMEMOLab/SalmonMicrobialGenomeAtlas_SMGA): genome-scale metabolic model of Aliivibrio salmonicida
File Aliivibrio_salmonicida_A_A32_bc76__testmultiplegenomes.RAST.fbamodel.sbml in the GitHub repository TheMEMOLab/SalmonMicrobialGenomeAtlas_SMGA.

The model has 1343 reactions, 1316 metabolites and 994 genes. Metabolites by compartment: cytosol_0 1076, extracellular_0 240.
The model file names no subsystems; reactions are grouped by the subsystem or pathway that their identifiers have in BiGG, VMH, KEGG or MetaCyc, so a group may be only a fragment of its pathway.

Subsystems (reactions, genes):
- Reactions with no subsystem: 305, 259
- Transport: 143, 206
- Exchange and demand reactions: 123, 0
- Purine metabolism: 76, 65
- Pyrimidine metabolism: 64, 37
- Fatty acid biosynthesis: 35, 21
- Glycine, serine and threonine metabolism: 28, 39
- Arginine and proline metabolism: 28, 46
- Porphyrin and chlorophyll metabolism: 23, 17
- Alanine, aspartate and glutamate metabolism: 20, 29
- Phenylalanine, tyrosine and tryptophan biosynthesis: 20, 18
- Lipopolysaccharide biosynthesis: 20, 22
- Glycolysis / Gluconeogenesis: 19, 32
- Pentose phosphate pathway: 17, 18
- Ubiquinone and other terpenoid-quinone biosynthesis: 17, 19
- Cysteine and methionine metabolism: 16, 17
- Histidine metabolism: 15, 15
- Fatty acid elongation: 14, 5
- Nicotinate and nicotinamide metabolism: 14, 21
- Folate biosynthesis: 14, 14
- Amino sugar and nucleotide sugar metabolism: 13, 19
- Vitamin B6 metabolism: 12, 10
- Pantothenate and CoA biosynthesis: 12, 9
- Lysine biosynthesis: 12, 8
- Terpenoid backbone biosynthesis: 12, 10
- Citrate cycle (TCA cycle): 11, 9
- Pyruvate metabolism: 11, 11
- Valine, leucine and isoleucine biosynthesis: 11, 11
- Thiamine metabolism: 10, 9
- Riboflavin metabolism: 9, 7
- Fatty Acid Degradation: 9, 5
- Glyoxylate and dicarboxylate metabolism: 9, 11
- One carbon pool by folate: 9, 8
- Lysine degradation: 8, 8
- biotin biosynthesis I: 8, 11
- Methane metabolism: 7, 8
- Nitrogen metabolism: 7, 9
- Galactose metabolism: 7, 11
- Biotin metabolism: 7, 6
- Peptidoglycan biosynthesis: 7, 5
- Pentose and glucuronate interconversions: 7, 6
- Starch and sucrose metabolism: 7, 5
- Propanoate metabolism: 6, 9
- molybdenum cofactor biosynthesis: 6, 7
- Glycerophospholipid metabolism: 5, 6
- Glutathione metabolism: 5, 11
- superpathway of chorismate metabolism: 5, 4
- Streptomycin biosynthesis: 5, 1
- Phenylalanine metabolism: 4, 12
- Fructose and mannose metabolism: 4, 4
- Valine, leucine and isoleucine degradation: 4, 4
- Carbon fixation in photosynthetic organisms: 3, 4
- Glycerolipid metabolism: 3, 8
- Sulfur metabolism: 3, 7
- D-Glutamine and D-glutamate metabolism: 3, 3
- glycerol-3-phosphate to cytochrome bo oxidase electron transfer: 2, 5
- Taurine and hypotaurine metabolism: 2, 3
- Carbon fixation pathways in prokaryotes: 2, 5
- aerobic respiration I (cytochrome c): 2, 11
- Lipid A-core biosynthesis (E. coli K-12): 2, 2
- Inositol phosphate metabolism: 2, 1
- Phosphonate and phosphinate metabolism: 2, 2
- adenosylcobalamin biosynthesis II (aerobic): 2, 1
- D-Alanine metabolism: 2, 4
- long-chain fatty acid activation: 2, 4
- beta-Alanine metabolism: 2, 4
- thiazole biosynthesis II (aerobic bacteria): 2, 2
- bis(guanylyl molybdenum cofactor) biosynthesis: 2, 1
- (aminomethyl)phosphonate degradation: 1, 1
- glycerol degradation I: 1, 1
- superoxide radicals degradation: 1, 3
- ATP biosynthesis: 1, 9
- superpathway of methylglyoxal degradation: 1, 1
- sedoheptulose bisphosphate bypass: 1, 1
- pentose phosphate pathway (oxidative branch) I: 1, 1
- methanogenesis from H2 and CO2: 1, 2
- Biosynthesis of siderophore group nonribosomal peptides: 1, 1
- S-adenosyl-L-methionine cycle I: 1, 1
- superpathway of (Kdo)2-lipid A biosynthesis: 1, 1
- spermine and spermidine degradation I: 1, 1
- sporopollenin precursors biosynthesis: 1, 1
- Cyanoamino acid metabolism: 1, 1
- L-lysine biosynthesis I: 1, 1
- superpathway of phospholipid biosynthesis I (bacteria): 1, 1
- Tyrosine metabolism: 1, 1
- rubber biosynthesis: 1, 1
- glycerol degradation V: 1, 1
- formaldehyde oxidation II (glutathione-dependent): 1, 1
- heterolactic fermentation: 1, 1
- Butanoate metabolism: 1, 4
- Biosynthesis of unsaturated fatty acids: 1, 1
- Tryptophan metabolism: 1, 0
- ophiobolin F biosynthesis: 1, 1
- L-ascorbate degradation I (bacterial, anaerobic): 1, 1
- Aminobenzoate degradation: 1, 2
- superpathway of histidine, purine, and pyrimidine biosynthesis: 1, 1
- 9-decynoate biosynthesis: 1, 2
- superpathway of purine nucleotides de novo biosynthesis II: 1, 1
- thiamine diphosphate biosynthesis I (E. coli): 1, 2
- base-degraded thiamine salvage: 1, 1
- L-lysine degradation VII: 1, 0
- prenylated FMNH2 biosynthesis: 1, 1
- biotin biosynthesis II: 1, 1
- thiazole biosynthesis I (facultative anaerobic bacteria): 1, 1
- guanylyl molybdenum cofactor biosynthesis: 1, 1
- pyruvate fermentation to acetate and lactate I: 1, 4
- S-methyl-5'-thioadenosine degradation III: 1, 2
- bis(tungstenpterin) cofactor biosynthesis: 1, 3
- methylerythritol phosphate pathway I: 1, 1
- lipoate biosynthesis and incorporation III (Bacillus): 1, 1
- pyoverdine I biosynthesis: 1, 2
- glycogen degradation I: 1, 1
- iron reduction and absorption: 1, 0

Biomass reaction GramNegativeBiomass auto biomass: 0.00280616 UDP-N-acetylglucosamine + 0.427934 L-Alanine + 0.00280616 Co2+ + 0.0311453 Phosphatidylglycerol dioctadecanoyl + 0.00280616 10-Formyltetrahydrofolate + 0.135407 GTP + 0.184355 L-Proline + 0.00280616 FMN + 0.375389 L-Leucine + 0.241799 L-Isoleucine + 0.00280616 Fe2+ + 0.00280616 Siroheme + 0.00280616 Cu2+ + RNA transcription + 0.00280616 5-Methyltetrahydrofolate + 0.00280616 BIOT + 0.00280616 GSH + 0.00280616 FAD + 0.0194833 TTP + 0.00280616 Putrescine + 0.0125616 dGTP + 0.00280616 Sulfate + 0.00280616 Mg + 0.00280616 Calomide + 0.219088 L-Glutamate + DNA replication + 0.120677 L-Tyrosine + 0.50987 Glycine + 0.00280616 NAD + 0.00280616 Riboflavin + 0.00280616 ACP + Protein biosynthesis + 35.5403 H2O + 0.00280616 Ubiquinone-8 + 0.285438 L-Lysine + 0.00280616 Tetrahydrofolate + 0.0125616 dCTP + 0.0841036 CTP + 0.0908319 UTP + 0.00280616 Cl- + 0.0194833 dATP + 0.0311453 phosphatidylethanolamine dioctadecanoyl + 0.00280616 Pyridoxal phosphate + 0.211073 L-Threonine + 0.00280616 S-Adenosyl-L-methionine + 0.0250106 Bactoprenyl diphosphate + 0.00280616 K+ + 0.00280616 Spermidine + 0.0761465 L-Cysteine + 0.200831 L-Aspartate + 0.00280616 Heme + 0.0250106 Peptidoglycan polymer (n subunits) + 40.1102 ATP + 0.00280616 Mn2+ + 0.200831 L-Asparagine + 0.00280616 2-Demethylmenaquinone 8 + 0.00280616 Zn2+ + 0.246697 L-Arginine + 0.154519 L-Phenylalanine + 0.00280616 fe3 + 0.00280616 Menaquinone 8 + 0.00280616 NADP + 0.0792636 L-Histidine + 0.219088 L-Glutamine + 0.0311453 Stearoylcardiolipin (B. subtilis) + 0.127801 L-Methionine + 0.00280616 CoA + 0.0250106 core oligosaccharide lipid A + 0.179456 L-Serine + 0.00280616 Ca2+ + 0.352233 L-Valine + 0.00280616 TPP + 0.0472019 L-Tryptophan => 0.0250106 Peptidoglycan polymer (n-1 subunits) + 39.9972 Phosphate + 40 ADP + Biomass + 0.00280616 Dimethylbenzimidazole + 0.00280616 Cobinamide + 0.484608 PPi + 40 H+ + 0.00280616 apo-ACP